Vitamin B6 metabolism in Leuconostoc mesenteroides ERR2221167
Subsystem of AGORA2 Leuconostoc mesenteroides ERR2221167, a genome-scale metabolic model of Leuconostoc mesenteroides ERR2221167, version 2.01. It holds 13 reactions and 3 genes.
Reactions are grouped by the subsystem they have in other AGORA2 strains.

- D-Erythrose 4-phosphate + Water + Nicotinamide adenine dinucleotide <=> 4-Phospho-D-erythronate + 2 proton + Nicotinamide adenine dinucleotide - reduced in the cytoplasm. Erythrose 4-phosphate dehydrogenase (EC 1.2.1.72), encoded by ERR2221167.contigs.RAST.CDS.1137.
- 4-Phospho-D-erythronate + Nicotinamide adenine dinucleotide <=> proton + Nicotinamide adenine dinucleotide - reduced + 2-Oxo-3-hydroxy-4-phosphobutanoate in the cytoplasm. Erythronate 4-phosphate (4per) dehydrogenase (EC 1.1.1.290), no gene assigned.
- L-glutamate + 2-Oxo-3-hydroxy-4-phosphobutanoate <=> 2-Oxoglutarate + O-Phospho-4-hydroxy-L-threonine in the cytoplasm. O-Phospho-4-hydroxy-L-threonine:2-oxoglutarate aminotransferase (EC 2.6.1.52), encoded by ERR2221167.contigs.RAST.CDS.800.
- Water + O-Phospho-4-hydroxy-L-threonine => 4-Hydroxy-L-threonine + hydrogenphosphate in the cytoplasm. 4-Hydroxy-L-threonine synthase (EC 4.2.3.1), encoded by ERR2221167.contigs.RAST.CDS.1716.
- Nicotinamide adenine dinucleotide + O-Phospho-4-hydroxy-L-threonine <=> 2-Amino-3-oxo-4-phosphonooxybutyrate + proton + Nicotinamide adenine dinucleotide - reduced in the cytoplasm. NAD-dependent threonine 4-phosphate dehydrogenase (EC 1.1.1.262), no gene assigned.
- 2-Amino-3-oxo-4-phosphonooxybutyrate + proton => 3-Amino-2-oxopropyl phosphate + Carbon dioxide in the cytoplasm. 4-hydroxythreonine-4-phosphate dehydrogenase (EC 1.1.1.262), no gene assigned.
- 3-Amino-2-oxopropyl phosphate + 1-deoxy-D-xylulose 5-phosphate => 2 Water + proton + Pyridoxine 5-phosphate + hydrogenphosphate in the cytoplasm. pyridoxine 5-phosphate synthase (EC 2.6.99.2), no gene assigned.
- O2 + Pyridoxine 5-phosphate => Hydrogen peroxide + Pyridoxal 5-phosphate in the cytoplasm. Pyridoxine 5-Phosphate Oxidase (EC 1.4.3.5), no gene assigned.
- Nicotinamide adenine dinucleotide + Pyridoxine 5-phosphate => proton + Nicotinamide adenine dinucleotide - reduced + Pyridoxal 5-phosphate in the cytoplasm. pyridoxine 5-phosphate oxidase (anaerboic (EC 1.4.3.5), no gene assigned.
- ATP + Pyridoxamine => ADP + proton + Pyridoxamine 5-phosphate in the cytoplasm. Pyridoxamine Kinase (EC 2.7.1.35), no gene assigned.
- Water + O2 + Pyridoxamine 5-phosphate => Hydrogen peroxide + Ammonium + Pyridoxal 5-phosphate in the cytoplasm. Pyridoxamine 5-Phosphate Oxidase (EC 1.4.3.5), no gene assigned.
- ATP + Pyridoxal => ADP + proton + Pyridoxal 5-phosphate in the cytoplasm. Pyridoxal Kinase (EC 2.7.1.35), no gene assigned.
- ATP + Pyridoxine => ADP + proton + Pyridoxine 5-phosphate in the cytoplasm. Pyridoxine Kinase (EC 2.7.1.35), no gene assigned.

Genes: ERR2221167.contigs.RAST.CDS.1716, ERR2221167.contigs.RAST.CDS.1137, ERR2221167.contigs.RAST.CDS.800